One subsystem of 2420308.3 (emmamglass/PATHGENN), a genome-scale metabolic model of Streptococcus sp. FDAARGOS_520: 9 reactions and 16 genes.
The model file names no subsystems; reactions are grouped by the subsystem or pathway that their identifiers have in BiGG, VMH, KEGG or MetaCyc, so a group may be only a fragment of its pathway.
Gene identifiers with a prefix, such as vpn:A21D_03240, appear to be sequence matches in KEGG and can belong to other species.

1. Glyoxalase Ii, EC 3.1.2.6
   (R)-S-Lactoylglutathione + H2O ⇌ GSH + D-Lactate + H+  (cytosol)
   Genes: vpn:A21D_03240 or sag:SAG0522 or ccb:Clocel_2069 or phx:KGNDJEFE_00345 or erm:EYR00_07515

2. (R)-S-Lactoylglutathione methylglyoxal-lyase (isomerizing), EC 4.4.1.5
   (R)-S-Lactoylglutathione ⇌ 2-Oxopropanal + GSH  (cytosol)
   Genes: sag:SAG1541 or aua:M673_00865 or sag:SAG1478

3. D-Lactate Dehydrogenase, EC 1.1.1.28
   NAD + D-Lactate ⇌ NADH + Pyruvate + H+  (cytosol)
   Genes: sag:SAG0695

4. Ppdk, EC 2.7.9.1
   ATP + Phosphate + Pyruvate → PPi + AMP + Phosphoenolpyruvate + 2 H+  (cytosol)
   Genes: sag:SAG1670

5. Phosphoenolpyruvate Carboxylase, EC 4.1.1.31
   H2O + CO2 + Phosphoenolpyruvate ⇌ Oxaloacetate + Phosphate + H+  (cytosol)
   Genes: sag:SAG0759

6. NTP:pyruvate O2-phosphotransferase, EC 2.7.1.40
   NTP + Pyruvate ⇌ NDP + Phosphoenolpyruvate + H+  (cytosol)
   Genes: sag:SAG0941

7. Pyruvate Formate Lyase, EC 2.3.1.54
   CoA + Pyruvate ⇌ Acetyl-CoA + Formate  (cytosol)
   Genes: sag:SAG1727 or sag:SAG0331

8. 'malic' enzyme, EC 1.1.1.38, 1.1.1.39
   L-Malate + NAD ⇌ NADH + CO2 + Pyruvate  (cytosol)
   Genes: sag:SAG1919

9. Acylphosphatase, EC 3.6.1.7
   H2O + Acetylphosphate → Phosphate + Acetate + H+  (cytosol)
   Genes: sag:SAG1607

Genes: sag:SAG1670, vpn:A21D_03240, sag:SAG0522, ccb:Clocel_2069, phx:KGNDJEFE_00345, erm:EYR00_07515, sag:SAG1727, sag:SAG0331, sag:SAG1607, sag:SAG0759, sag:SAG1541, aua:M673_00865, sag:SAG1478, sag:SAG1919, sag:SAG0695, sag:SAG0941

Subsystem: Pyruvate metabolism